Pseudomonas_E_iridis_S13_bc10__testmultiplegenomes_RAST_fbamodel_SEED_model (TheMEMOLab/SalmonMicrobialGenomeAtlas_SMGA): Fructose and mannose metabolism
Organism: an organism or community that the file does not name
8 reactions and 11 genes.
The model file names no subsystems; reactions are grouped by the subsystem or pathway that their identifiers have in BiGG, VMH, KEGG or MetaCyc, so a group may be only a fragment of its pathway.

- D-fructose-1-phosphate ⇌ Glycerone-phosphate + D-Glyceraldehyde in the cytosol_0. D-Fructose 1-phosphate D-glyceraldehyde-3-phosphate-lyase (EC 4.1.2.13), encoded by Pseudomonas_E_iridis_S13_bc10__testmultiplegenomes.RAST.CDS.4977.
- ATP + D-fructose-1-phosphate → ADP + H+ + D-fructose-1,6-bisphosphate in the cytosol_0. ATP:D-fructose-1-phosphate 6-phosphotransferase (EC 2.7.1.56), encoded by Pseudomonas_E_iridis_S13_bc10__testmultiplegenomes.RAST.CDS.3662.
- NAD + D-Mannitol ⇌ NADH + H+ + D-Fructose in the cytosol_0. D-Mannitol:NAD+ 2-oxidoreductase (EC 1.1.1.11, 1.1.1.124, 1.1.1.138), encoded by Pseudomonas_E_iridis_S13_bc10__testmultiplegenomes.RAST.CDS.1491 or Pseudomonas_E_iridis_S13_bc10__testmultiplegenomes.RAST.CDS.1490.
- D-mannose-6-phosphate ⇌ D-Mannose1-phosphate in the cytosol_0. D-Mannose 6-phosphate 1,6-phosphomutase (EC 5.4.2.8), encoded by Pseudomonas_E_iridis_S13_bc10__testmultiplegenomes.RAST.CDS.4697 or Pseudomonas_E_iridis_S13_bc10__testmultiplegenomes.RAST.CDS.662.
- GTP + D-Mannose1-phosphate → PPi + GDP-mannose in the cytosol_0. GTP:alpha-D-mannose-1-phosphate guanylyltransferase (EC 2.7.7.13), encoded by Pseudomonas_E_iridis_S13_bc10__testmultiplegenomes.RAST.CDS.3500 or Pseudomonas_E_iridis_S13_bc10__testmultiplegenomes.RAST.CDS.4554.
- GDP-mannose → H2O + GDP-4-dehydro-D-rhamnose in the cytosol_0. GDP mannose 4 6 hydro lyase GDP 4 dehydro 6 deoxy D mannose forming (EC 4.2.1.47), encoded by Pseudomonas_E_iridis_S13_bc10__testmultiplegenomes.RAST.CDS.4556 or Pseudomonas_E_iridis_S13_bc10__testmultiplegenomes.RAST.CDS.4555.
- H2O + 2 NAD + GDP-mannose ⇌ 2 NADH + 3 H+ + GDP-D-mannuronate in the cytosol_0. GDP-D-mannose:NAD+ 6-oxidoreductase (EC 1.1.1.132), encoded by Pseudomonas_E_iridis_S13_bc10__testmultiplegenomes.RAST.CDS.3489.
- GDP + D-Mannose1-phosphate → Phosphate + GDP-mannose in the cytosol_0. GDP:D-mannose-1-phosphate guanylyltransferase (EC 2.7.7.22), encoded by Pseudomonas_E_iridis_S13_bc10__testmultiplegenomes.RAST.CDS.3500 or Pseudomonas_E_iridis_S13_bc10__testmultiplegenomes.RAST.CDS.4554.